# Cardiolipin Biosynthesis CL(13:0/i-13:0/i-18:0/i-19:0) (SMP0197340)

Organism: Homo sapiens
Category: Metabolite Pathway / Metabolic

## Description
Cardiolipin (CL) is an important component of the inner mitochondrial membrane where it constitutes about 20% of the total lipid composition. It is essential for the optimal function of numerous enzymes that are involved in mitochondrial energy metabolism (Wikipedia). Cardiolipin biosynthesis occurs mainly in the mitochondria, but there also exists an alternative synthesis route for CDP-diacylglycerol that takes place in the endoplasmic reticulum. This second route may supplement this pathway. All membrane-localized enzymes are coloured dark green in the image. First, dihydroxyacetone phosphate (or glycerone phosphate) from glycolysis is used by the cytosolic enzyme glycerol-3-phosphate dehydrogenase [NAD(+)] to synthesize sn-glycerol 3-phosphate. Second, the mitochondrial outer membrane enzyme glycerol-3-phosphate acyltransferase esterifies an acyl-group to the sn-1 position of sn-glycerol 3-phosphate to form 1-acyl-sn-glycerol 3-phosphate (lysophosphatidic acid or LPA). Third, the enzyme 1-acyl-sn-glycerol-3-phosphate acyltransferase converts LPA into phosphatidic acid (PA or 1,2-diacyl-sn-glycerol 3-phosphate) by esterifying an acyl-group to the sn-2 position of the glycerol backbone. PA is then transferred to the inner mitochondrial membrane to continue cardiolipin synthesis. Fourth, magnesium-dependent phosphatidate cytidylyltransferase catalyzes the conversion of PA into CDP-diacylglycerol. Fifth, CDP-diacylglycerol--glycerol-3-phosphate 3-phosphatidyltransferase synthesizes phosphatidylglycerophosphate (PGP). Sixth, phosphatidylglycerophosphatase and protein-tyrosine phosphatase dephosphorylates PGP to form phosphatidylglycerol (PG). Last, cardiolipin synthase catalyzes the synthesis of cardiolipin by transferring a phosphatidyl group from a second CDP-diacylglycerol to PG. It requires a divalent metal cation cofactor.

## Proteins
Glycerol-3-phosphate dehydrogenase [NAD(+)], cytoplasmic (GPD1, P21695); 1-Acyl-sn-glycerol-3-phosphate acyltransferase epsilon (AGPAT5, Q9NUQ2); Phosphatidate cytidylyltransferase 2 (CDS2, O95674); CDP-diacylglycerol--glycerol-3-phosphate 3-phosphatidyltransferase, mitochondrial (PGS1, Q32NB8); Phosphatidylglycerophosphatase and protein-tyrosine phosphatase 1 (PTPMT1, Q8WUK0); Cardiolipin synthase (CRLS1, Q9UJA2); Glycerol-3-phosphate acyltransferase

## Genes in the diagram
GPAM

## Metabolites
CDP-DG(i-18:0/i-19:0); Coenzyme A; Cytidine monophosphate; Cytidine triphosphate; Dihydroxyacetone phosphate; Glycerol 3-phosphate; Hydrogen Ion; Isotridecanoyl-CoA; NAD; NADH; PG(16:0/16:0); Phosphate; Pyrophosphate; Tridecanoyl-CoA; Water

## Reactions among these elements
1. Dihydroxyacetone phosphate + NADH => Glycerol 3-phosphate + NAD; catalyst: Glycerol-3-phosphate dehydrogenase [NAD(+)], cytoplasmic (GPD1)

## References
PMID 16678169, PMID 21173190, PMID 22409430, PMID 18238778, PMID 24549054, PMID 7772607, PMID 14702039, PMID 17974005